Aminobenzoate degradation in Streptococcus sp. 'group B'
Subsystem of 1319.3 (emmamglass/PATHGENN), a genome-scale metabolic model of Streptococcus sp. 'group B'. It holds 4 reactions and 8 genes.
The model file names no subsystems; reactions are grouped by the subsystem or pathway that their identifiers have in BiGG, VMH, KEGG or MetaCyc, so a group may be only a fragment of its pathway.
Identifiers like bhm:D558_0941 are KEGG genes, often of other species, which seem to stand in for this genome's matching genes.

1. (S)-2-Hydroxy-2-Phenylacetate:Acceptor 2-Oxidoreductase (rxn07479_c), EC 1.1.99.31
   (S)-Mandelate + FMN ⇌ Benzoylformate + FMNH2  (cytosol)
   Genes: bhm:D558_0941

2. Acylamide aminohydrolase (rxn03869_c), EC 3.5.1.4
   Benzamide + H2O → NH3 + Benzoate  (cytosol)
   Genes: sagt:GBSCOH1_1335 or vei:Veis_0353 or lagg:B0E33_10030 or sag:SAG1611

3. Benzoyl phosphate phosphohydrolase (rxn01034_c), EC 3.6.1.7
   Benzoyl phosphate + H2O → Phosphate + H+ + Benzoate  (cytosol)
   Genes: sag:SAG1607

4. 4-Nitrophenylphosphatase (rxn27618_c), EC 3.1.3.1, 3.1.3.2, 3.1.3.41
   4-Nitrophenyl phosphate + H2O ⇌ PNP + Phosphate  (cytosol)
   Genes: bph:Bphy_7446 or sag:SAG0892